Butanoate metabolism in an organism or community that the file does not name
Subsystem of JX_bin_6_pep (JianfengLiu1/Biohydrogen_GEMs_iMeta), a genome-scale metabolic model of an organism or community that the file does not name. It holds 4 reactions and 3 genes.
The model file names no subsystems; reactions are grouped by the subsystem or pathway that their identifiers have in BiGG, VMH, KEGG or MetaCyc, so a group may be only a fragment of its pathway.

1. Butyrate kinase, EC 2.7.2.7
   ATP + Butyrate (n-C4:0) ⇌ ADP + Butanoyl phosphate  (cytosol)
   Genes: JX_bin_6_GM001056

2. Phosphate butyryltransferase, EC 2.3.1.19
   Butanoyl-CoA + Phosphate ⇌ Butanoyl phosphate + Coenzyme A  (cytosol)
   Genes: JX_bin_6_GM001055

3. 3-Hydroxybutanoyl-CoA:NADP+ oxidoreductase, EC 1.1.1.157, 1.1.1.35
   Acetoacetyl-CoA + H+ + Nicotinamide adenine dinucleotide phosphate - reduced ⇌ (S)-3-Hydroxybutanoyl-CoA + Nicotinamide adenine dinucleotide phosphate  (cytosol)
   Genes: JX_bin_6_GM000468

4. HCO3 equilibration reaction, EC 4.2.1.1
   CO2 + H2O ⇌ H+ + Bicarbonate  (cytosol)
   Genes: none (spontaneous)

Genes: JX_bin_6_GM001056, JX_bin_6_GM000468, JX_bin_6_GM001055